Valine, leucine and isoleucine degradation in Staphylococcus aureus M1
Subsystem of Path2Models BMID000000142327, a genome-scale metabolic model of Staphylococcus aureus M1. It holds 19 reactions and 19 genes.
The model assigns no subsystems; reactions are grouped by the KEGG pathway of their KEGG reaction, so a group may be only a fragment of its pathway. Arrows are two-way because the pipeline did not curate directions.

- H(+) + CoA + (3S)-3-hydroxy-3-methylglutaryl-CoA(5-) ⇌ acetoacetyl-CoA(4-) + H2O + acetyl-CoA(4-) in the intracellular. acetyl-CoA:acetoacetyl-CoA C-acetyltransferase (thioester-hydrolysing, carboxymethyl-forming) (EC 2.3.3.10, 4.1.3.5), encoded by BN843_25820.
- CoA + acetoacetyl-CoA(4-) ⇌ 2 acetyl-CoA(4-) in the intracellular. Acetyl-CoA:acetyl-CoA C-acetyltransferase (EC 2.3.1.16, 2.3.1.9), encoded by BN843_3600 or BN843_5690.
- 2 H(+) + 3-methyl-2-oxobutanoate + Thiamine diphosphate ⇌ CO(2) + 2-Methyl-1-hydroxypropyl-TPP in the intracellular. R07599 (EC 1.2.4.4), encoded by BN843_15220 or BN843_15230.
- H(+) + [Dihydrolipoyllysine-residue (2-methylpropanoyl)transferase] S-(2-methylpropanoyl)dihydrolipoyllysine + Thiamine diphosphate ⇌ 2-Methyl-1-hydroxypropyl-TPP + Enzyme N6-(lipoyl)lysine in the intracellular. R07600 (EC 1.2.4.4), encoded by BN843_15220 or BN843_15230.
- H(+) + NADH(2-) + Enzyme N6-(lipoyl)lysine ⇌ dihydrolipoylprotein + NAD(+) in the intracellular. enzyme N6-(dihydrolipoyl)lysine:NAD+ oxidoreductase (EC 1.8.1.4), encoded by BN843_10010 or BN843_15240 or BN843_11970 or BN843_11980 or BN843_13280 or BN843_13290 or BN843_15210 or BN843_15220 or BN843_15230 or BN843_10000 or BN843_9980 or BN843_9990.
- dihydrolipoylprotein + 2-methylbutanoyl-CoA ⇌ CoA + [Dihydrolipoyllysine-residue (2-methylpropanoyl)transferase] S-(2-methylbutanoyl)dihydrolipoyllysine in the intracellular. (S)-2-methylbutanoyl-CoA:enzyme N6-(dihydrolipoyl)lysine S-(2-methylbutanoyl)transferase (EC 2.3.1.168), encoded by BN843_15210 or BN843_10010 or BN843_15220 or BN843_15230 or BN843_15240.
- H(+) + [Dihydrolipoyllysine-residue (2-methylpropanoyl)transferase] S-(2-methylbutanoyl)dihydrolipoyllysine + Thiamine diphosphate ⇌ 2-Methyl-1-hydroxybutyl-TPP + Enzyme N6-(lipoyl)lysine in the intracellular. R07604 (EC 1.2.4.4), encoded by BN843_15220 or BN843_15230 or BN843_10010 or BN843_15210 or BN843_15240.
- 2 H(+) + (S)-3-methyl-2-oxovalerate + Thiamine diphosphate ⇌ CO(2) + 2-Methyl-1-hydroxybutyl-TPP in the intracellular. R07603 (EC 1.2.4.4), encoded by BN843_15220 or BN843_15230 or BN843_10010 or BN843_15210 or BN843_15240.
- 2 H(+) + 4-methyl-2-oxopentanoate + Thiamine diphosphate ⇌ CO(2) + 3-Methyl-1-hydroxybutyl-TPP in the intracellular. R07601 (EC 1.2.4.4), encoded by BN843_15220 or BN843_15230.
- H(+) + [Dihydrolipoyllysine-residue (2-methylpropanoyl)transferase] S-(3-methylbutanoyl)dihydrolipoyllysine + Thiamine diphosphate ⇌ 3-Methyl-1-hydroxybutyl-TPP + Enzyme N6-(lipoyl)lysine in the intracellular. R07602 (EC 1.2.4.4), encoded by BN843_15220 or BN843_15230.
- dihydrolipoylprotein + isobutyryl-CoA ⇌ CoA + [Dihydrolipoyllysine-residue (2-methylpropanoyl)transferase] S-(2-methylpropanoyl)dihydrolipoyllysine in the intracellular. 2-methylpropanoyl-CoA:enzyme N6-(dihydrolipoyl)lysine S-(2-methylpropanoyl)transferase (EC 2.3.1.168), encoded by BN843_15210.
- dihydrolipoylprotein + isovaleryl-CoA ⇌ CoA + [Dihydrolipoyllysine-residue (2-methylpropanoyl)transferase] S-(3-methylbutanoyl)dihydrolipoyllysine in the intracellular. 3-methylbutanoyl-CoA:enzyme N6-(dihydrolipoyl)lysine S-(3-methylbutanoyl)transferase (EC 2.3.1.168), encoded by BN843_15210.
- H2O + NAD(+) + (S)-methylmalonate semialdehyde ⇌ 2 H(+) + NADH(2-) + methylmalonate(2-) in the intracellular. (S)-Methylmalonate semialdehyde:NAD+ oxidoreductase (EC 1.2.1.3), encoded by BN843_1730 or BN843_19610 or BN843_21590.
- H(+) + NADH(2-) + NH4(+) + 4-methyl-2-oxopentanoate ⇌ L-leucine zwitterion + H2O + NAD(+) in the intracellular. L-leucine:NAD+ oxidoreductase (deaminating) (EC 1.4.1.9), encoded by BN843_5470.
- 4-methyl-2-oxopentanoate + L-glutamate ⇌ L-leucine zwitterion + 2-oxoglutarate in the intracellular. L-Leucine:2-oxoglutarate aminotransferase (EC 2.6.1.42, 2.6.1.6, 2.6.1.67), encoded by BN843_5470.
- 3-methyl-2-oxobutanoate + L-glutamate ⇌ L-valine zwitterion + 2-oxoglutarate in the intracellular. L-Valine:2-oxoglutarate aminotransferase (EC 2.6.1.42, 2.6.1.6), encoded by BN843_5470.
- 2-oxoglutarate + L-isoleucine zwitterion ⇌ (S)-3-methyl-2-oxovalerate + L-glutamate in the intracellular. L-Isoleucine:2-oxoglutarate aminotransferase (EC 2.6.1.42, 2.6.1.67), encoded by BN843_5470.
- H2O + L-isoleucine zwitterion + dioxygen ⇌ NH4(+) + hydrogen peroxide + (S)-3-methyl-2-oxovalerate in the intracellular. L-Isoleucine:oxygen oxidoreductase (deaminating) (EC 1.4.3.2), encoded by BN843_5470.
- H(+) + NADH(2-) + NH4(+) + 3-methyl-2-oxobutanoate ⇌ L-valine zwitterion + H2O + NAD(+) in the intracellular. L-Valine:NAD+ oxidoreductase(deaminating) (EC 1.4.1.23, 1.4.1.9), encoded by BN843_5470.

Genes: BN843_10010, BN843_15240, BN843_11970, BN843_11980, BN843_13280, BN843_13290, BN843_15210, BN843_15220, BN843_15230, BN843_10000, BN843_9980, BN843_9990, BN843_3600, BN843_5690, BN843_25820, BN843_5470, BN843_1730, BN843_19610, BN843_21590